Purine metabolism in an organism or community that the file does not name
Subsystem of LF_bin_15_pep (JianfengLiu1/Biohydrogen_GEMs_iMeta), a genome-scale metabolic model of an organism or community that the file does not name. It holds 10 reactions and 6 genes.
The model file names no subsystems; reactions are grouped by the subsystem or pathway that their identifiers have in BiGG, VMH, KEGG or MetaCyc, so a group may be only a fragment of its pathway.

- DGDP + H+ + Phosphoenolpyruvate -> DGTP + Pyruvate in the cytosol. DGTP:pyruvate 2-O-phosphotransferase, cytosol (EC 2.7.1.40), encoded by LF_bin_15_GM001724.
- ADP + ATP + 4 H+ -> P1,P3-Bis(5-adenosyl) triphosphate + Diphosphate in the cytosol. AP3S, encoded by LF_bin_15_GM000348.
- H2O + P1,P3-Bis(5-adenosyl) triphosphate -> ADP + AMP + 5 H+ in the cytosol. TPHAP, no gene assigned.
- ATP + Deoxyguanosine -> ADP + DGMP + H+ in the cytosol. Deoxyguanosine kinase (EC 2.7.1.113, 2.7.1.145, 2.7.1.74), encoded by LF_bin_15_GM002258.
- ATP + GTP + 6 H+ -> AMP + PppGpp in the cytosol. GDPDPKE, encoded by LF_bin_15_GM000918.
- H2O + PppGpp -> 8 H+ + Phosphate + Guanosine 3',5'-bis(diphosphate) in the cytosol. GDTPR, encoded by LF_bin_15_GM000745.
- H2O + PppGpp -> GTP + 7 H+ + Diphosphate in the cytosol. PPGPPDPE, encoded by LF_bin_15_GM000918.
- ATP + IDP <-> ADP + ITP in the cytosol. Nucleoside diphosphate kinase  ATPIDP (EC 2.7.4.6), encoded by LF_bin_15_GM000900.
- 2-Deoxy-D-ribose 1-phosphate + 2 H+ <-> 2-deoxy-alpha-D-ribose 1-phosphate in the cytosol. R1PI, no gene assigned.
- DADP + H+ + Phosphoenolpyruvate -> DATP + Pyruvate in the cytosol. DATP:pyruvate O2-phosphotransferase Purine metabolism EC:2.7.1.40, encoded by LF_bin_15_GM001724.